One subsystem of AGORA2 Vibrio mimicus SX 4, a genome-scale metabolic model of Vibrio mimicus SX 4, version 2.01: 4 reactions and 6 genes.

reaction | equation | compartment | EC | gene rule | PMID
4 Hydroxybenzaldehyde NADP oxidoreductase | 4-Hydroxybenzaldehyde (iJN746) + H2O + NADP+ -> 4-hydroxybenzoate + 2 H+ + NADPH | cytosol | - | epd | -
4 hydroxybenzoate carboxy lyase phenol forming | 4-hydroxybenzoate + H+ <-> CO2 + Phenol | cytosol | - | SX4_RS00705 or asd | -
Aryl dialkyl phosphate hydrolase | Aryl dialkyl phosphate + H2O <-> Dialkyl phosphate + H+ + Phenol | cytosol | - | WP_001087856.1 or SX4_RS01265 | -
ATP:anthranilate N-adenylyltransferase | anthranilate + ATP <-> N-Adenylylanthranilate + Diphosphate | cytosol | - | SX4_RS15905 | -

Subsystem: Aminobenzoate degradation